# Metabolic pathways - Lytechinus pictus (painted urchin) (part 9 of 11)
KEGG pathway lpic01100
Organism: Lytechinus pictus (painted urchin) (Eukaryotes > Animals > other Deuterostomes > Echinoderms)
Genes are placed on KEGG's reference pathway by orthology. The organism may not use every step.

Further reactions:
* N-Acylsphingosine <=> Galactosylceramide. Galactosylceramide + H2O <=> D-Galactose + N-Acylsphingosine (R03617, EC 3.2.1.46). Catalysed by galactosylceramidase: 129273666.
* Galactosylceramide <=> GM4. Galactosylceramide + N-Acetylneuraminate <=> GM4 + H2O (R04018, EC 3.2.1.18). Catalysed by sialidase-1: 129278282, 129278561, 129279355, 129279611, 129279655, 129279692; sialidase-2/3/4: 129283258.
* Galactosylceramide <=> Sulfatide. Sulfatide + H2O <=> Galactosylceramide + Sulfate (R04856, EC 3.1.6.8). Catalysed by arylsulfatase A: 129254127, 129254715, 129257413, 129257414, 129260532, 129261152, 129262073, 129262077, 129262210, 129271238.
* N-Acylsphingosine <=> Ceramide 1-phosphate. Ceramide 1-phosphate + H2O <=> N-Acylsphingosine + Orthophosphate (R06522, EC 3.1.3.4). Catalysed by phospholipid phosphatase: 129253540, 129282982; sphingosine-1-phosphate phosphotase 2: 129273538.
* S-(Hydroxymethyl)glutathione <=> S-Formylglutathione. S-(Hydroxymethyl)glutathione + NAD+ <=> S-Formylglutathione + NADH + H+ (R06983, EC 1.1.1.284). Catalysed by S-(hydroxymethyl)glutathione dehydrogenase / alcohol dehydrogenase: 129281564, 129281565.
* (GlcNAc)2 (Man)5 (Asn)1 <=> (GlcNAc)3 (Man)5 (Asn)1. UDP-N-acetyl-D-glucosamine + G00012 <=> UDP + G00013 (R05983, EC 2.4.1.101). Catalysed by alpha-1,3-mannosyl-glycoprotein beta-1,2-N-acetylglucosaminyltransferase: 129257121.
* (GalNAc)2 (GlcA)1 (S)2 <=> DWA-2. G12336 + H2O <=> DWA-2 + N-Acetylgalactosamine 4-sulfate (R07825, EC 3.2.1.35). Catalysed by hyaluronoglucosaminidase: 129258974, 129276469.
* Molybdoenzyme molybdenum cofactor <=> Thio-molybdenum cofactor. Molybdoenzyme molybdenum cofactor + L-Cysteine + Reduced acceptor + H+ <=> Thio-molybdenum cofactor + L-Alanine + H2O + Acceptor (R11583, EC 2.8.1.9). Catalysed by molybdenum cofactor sulfurtransferase: 129257200.
* Dopamine <=> 3,4-Dihydroxyphenylacetaldehyde. Dopamine + H2O + Oxygen <=> 3,4-Dihydroxyphenylacetaldehyde + Ammonia + Hydrogen peroxide (R04300, EC 1.4.3.4). Catalysed by monoamine oxidase: 129253718, 129253720, 129255078, 129269203, 129269929, 129270002, 129273184, 129277272, 129277292, 129277773, 129278358.
* Dopamine <=> 3-Methoxytyramine. S-Adenosyl-L-methionine + Dopamine <=> S-Adenosyl-L-homocysteine + 3-Methoxytyramine (R04301, EC 2.1.1.6). Catalysed by catechol O-methyltransferase: 129254016, 129265519, 129266015.
* 3-Methoxytyramine <=> 3-Methoxy-4-hydroxyphenylacetaldehyde. 3-Methoxytyramine + H2O + Oxygen <=> 3-Methoxy-4-hydroxyphenylacetaldehyde + Hydrogen peroxide + Ammonia (R04890, EC 1.4.3.4). Catalysed by monoamine oxidase: 129253718, 129253720, 129255078, 129269203, 129269929, 129270002, 129273184, 129277272, 129277292, 129277773, 129278358.
* Homovanillate <=> 3,4-Dihydroxyphenylacetate. S-Adenosyl-L-methionine + 3,4-Dihydroxyphenylacetate <=> S-Adenosyl-L-homocysteine + Homovanillate (R03304, EC 2.1.1.6). Catalysed by catechol O-methyltransferase: 129254016, 129265519, 129266015.
* gamma-L-Glutamyl-L-cysteine <=> 5-Oxoproline + L-Cysteine (R02743, EC 4.3.2.9). Catalysed by gamma-glutamylcyclotransferase: 129253967, 129270636, 129270690.
* 5-Oxoproline <=> L-Glutamate. ATP + 5-Oxoproline + 2 H2O <=> ADP + Orthophosphate + L-Glutamate (R00251, EC 3.5.2.9). Catalysed by 5-oxoprolinase (ATP-hydrolysing): 129276694.
* Propanoate <=> Propanoyl-CoA. ATP + Propanoate + CoA <=> AMP + Diphosphate + Propanoyl-CoA (R00925, EC 6.2.1.1, 6.2.1.17). Catalysed by acetyl-CoA synthetase: 129265020; propionyl-CoA synthetase: 129268142.
* D-Tagatose 6-phosphate <=> D-Tagatose 1,6-bisphosphate. D-Tagatose 6-phosphate + ATP <=> D-Tagatose 1,6-bisphosphate + ADP (R03236, EC 2.7.1.11). Catalysed by 6-phosphofructokinase 1: 129256797.
* D-Tagatose 6-phosphate <=> D-Tagatose 1,6-bisphosphate. CTP + D-Tagatose 6-phosphate <=> CDP + D-Tagatose 1,6-bisphosphate (R03237, EC 2.7.1.11). Catalysed by 6-phosphofructokinase 1: 129256797.
* D-Tagatose 6-phosphate <=> D-Tagatose 1,6-bisphosphate. UTP + D-Tagatose 6-phosphate <=> UDP + D-Tagatose 1,6-bisphosphate (R03238, EC 2.7.1.11). Catalysed by 6-phosphofructokinase 1: 129256797.
* D-Tagatose 6-phosphate <=> D-Tagatose 1,6-bisphosphate. ITP + D-Tagatose 6-phosphate <=> IDP + D-Tagatose 1,6-bisphosphate (R03239, EC 2.7.1.11). Catalysed by 6-phosphofructokinase 1: 129256797.
* D-myo-Inositol 1,4,5-trisphosphate <=> 1D-myo-Inositol 1,4-bisphosphate. D-myo-Inositol 1,4,5-trisphosphate + H2O <=> 1D-myo-Inositol 1,4-bisphosphate + Orthophosphate (R03394, EC 3.1.3.56). Catalysed by inositol polyphosphate 5-phosphatase INPP5A: 129273237; inositol polyphosphate 5-phosphatase INPP5J/K: 129254393.
* 1D-myo-Inositol 1,4-bisphosphate <=> myo-Inositol 4-phosphate. 1D-myo-Inositol 1,4-bisphosphate + H2O <=> myo-Inositol 4-phosphate + Orthophosphate (R03393, EC 3.1.3.57). Catalysed by inositol polyphosphate 1-phosphatase: 129274581.
* myo-Inositol 4-phosphate <=> myo-Inositol. myo-Inositol 4-phosphate + H2O <=> myo-Inositol + Orthophosphate (R01186, EC 3.1.3.25). Catalysed by myo-inositol-1(or 4)-monophosphatase: 129253893.
* D-myo-Inositol 1,4,5-trisphosphate <=> 1D-myo-Inositol 1,3,4,5-tetrakisphosphate. 1D-myo-Inositol 1,3,4,5-tetrakisphosphate + H2O <=> D-myo-Inositol 1,4,5-trisphosphate + Orthophosphate (R03434, EC 3.1.3.62). Catalysed by multiple inositol-polyphosphate phosphatase / 2,3-bisphosphoglycerate 3-phosphatase: 129276796.
* 1D-myo-Inositol 1,3,4,5-tetrakisphosphate <=> 1D-myo-Inositol 1,3,4-trisphosphate. ATP + 1D-myo-Inositol 1,3,4-trisphosphate <=> ADP + 1D-myo-Inositol 1,3,4,5-tetrakisphosphate (R03428, EC 2.7.1.159). Catalysed by inositol-1,3,4-trisphosphate 5/6-kinase / inositol-tetrakisphosphate 1-kinase: 129265089.
* D-myo-Inositol 1,4,5-trisphosphate <=> 1D-myo-Inositol 1,4,5,6-tetrakisphosphate. ATP + D-myo-Inositol 1,4,5-trisphosphate <=> ADP + 1D-myo-Inositol 1,4,5,6-tetrakisphosphate (R05800, EC 2.7.1.151). Catalysed by inositol-polyphosphate multikinase: 129281159.
* 1D-myo-Inositol 1,4,5,6-tetrakisphosphate <=> 1D-myo-Inositol 1,3,4,5,6-pentakisphosphate. ATP + 1D-myo-Inositol 1,4,5,6-tetrakisphosphate <=> ADP + 1D-myo-Inositol 1,3,4,5,6-pentakisphosphate (R05801, EC 2.7.1.151). Catalysed by inositol-polyphosphate multikinase: 129281159.
* 4-Aminobutyraldehyde <=> 4-Aminobutanoate. 4-Aminobutyraldehyde + NADP+ + H2O <=> 4-Aminobutanoate + NADPH + H+ (R01986, EC 1.2.1.3). Catalysed by aldehyde dehydrogenase (NAD+): 129255033, 129257273, 129263381, 129263519, 129282669, 129283405; aldehyde dehydrogenase family 9 member A1: 129277163, 129278319; aldehyde dehydrogenase family 7 member A1: 129262546.
* 4-Aminobutyraldehyde <=> 4-Aminobutanoate. 4-Aminobutyraldehyde + NAD+ + H2O <=> 4-Aminobutanoate + NADH + H+ (R02549, EC 1.2.1.3). Catalysed by aldehyde dehydrogenase (NAD+): 129255033, 129257273, 129263381, 129263519, 129282669, 129283405; aldehyde dehydrogenase family 9 member A1: 129277163, 129278319; aldehyde dehydrogenase family 7 member A1: 129262546.
* Putrescine <=> N-Acetylputrescine. Acetyl-CoA + Putrescine <=> CoA + N-Acetylputrescine (R01154, EC 2.3.1.57). Catalysed by diamine N-acetyltransferase: 129256178, 129271710, 129274778, 129278458, 129279056, 129279078, 129279148, 129279668, 129282816, 129282820.
* Spermidine <=> Spermine. S-Adenosylmethioninamine + Spermidine <=> 5'-Methylthioadenosine + Spermine (R02869, EC 2.5.1.22). Catalysed by spermine synthase: 129258674.
* 5-Hydroxy-L-tryptophan <=> 5-Hydroxy-N-formylkynurenine. 5-Hydroxy-L-tryptophan + Oxygen <=> 5-Hydroxy-N-formylkynurenine (R02702, EC 1.13.11.52). Catalysed by indoleamine 2,3-dioxygenase: 129263163, 129263694, 129269297, 129270335.
* 5-Hydroxy-N-formylkynurenine <=> 5-Hydroxykynurenine. 5-Hydroxy-N-formylkynurenine + H2O <=> 5-Hydroxykynurenine + Formate (R04911, EC 3.5.1.9). Catalysed by arylformamidase: 129278112.
* L-Noradrenaline <=> 3,4-Dihydroxymandelaldehyde. L-Noradrenaline + H2O + Oxygen <=> 3,4-Dihydroxymandelaldehyde + Ammonia + Hydrogen peroxide (R02532, EC 1.4.3.4). Catalysed by monoamine oxidase: 129253718, 129253720, 129255078, 129269203, 129269929, 129270002, 129273184, 129277272, 129277292, 129277773, 129278358.
* 3,4-Dihydroxymandelaldehyde <=> L-Adrenaline. L-Adrenaline + H2O + Oxygen <=> 3,4-Dihydroxymandelaldehyde + Methylamine + Hydrogen peroxide (R02919, EC 1.4.3.4). Catalysed by monoamine oxidase: 129253718, 129253720, 129255078, 129269203, 129269929, 129270002, 129273184, 129277272, 129277292, 129277773, 129278358.
* L-Adrenaline <=> L-Metanephrine. S-Adenosyl-L-methionine + L-Adrenaline <=> S-Adenosyl-L-homocysteine + L-Metanephrine (R02920, EC 2.1.1.6). Catalysed by catechol O-methyltransferase: 129254016, 129265519, 129266015.
* L-Metanephrine <=> 3-Methoxy-4-hydroxyphenylglycolaldehyde. L-Metanephrine + H2O + Oxygen <=> 3-Methoxy-4-hydroxyphenylglycolaldehyde + Hydrogen peroxide + Methylamine (R04894, EC 1.4.3.4). Catalysed by monoamine oxidase: 129253718, 129253720, 129255078, 129269203, 129269929, 129270002, 129273184, 129277272, 129277292, 129277773, 129278358.
* 3,4-Dihydroxymandelaldehyde <=> 3,4-Dihydroxyphenylethyleneglycol. 3,4-Dihydroxyphenylethyleneglycol + NAD+ <=> 3,4-Dihydroxymandelaldehyde + NADH + H+ (R04880, EC 1.1.1.1). Catalysed by S-(hydroxymethyl)glutathione dehydrogenase / alcohol dehydrogenase: 129281564, 129281565.
* 3,4-Dihydroxyphenylethyleneglycol <=> 3-Methoxy-4-hydroxyphenylethyleneglycol. S-Adenosyl-L-methionine + 3,4-Dihydroxyphenylethyleneglycol <=> S-Adenosyl-L-homocysteine + 3-Methoxy-4-hydroxyphenylethyleneglycol (R04881, EC 2.1.1.6). Catalysed by catechol O-methyltransferase: 129254016, 129265519, 129266015.
* 3,4-Dihydroxymandelate <=> 3-Methoxy-4-hydroxymandelate. S-Adenosyl-L-methionine + 3,4-Dihydroxymandelate <=> S-Adenosyl-L-homocysteine + 3-Methoxy-4-hydroxymandelate (R04887, EC 2.1.1.6). Catalysed by catechol O-methyltransferase: 129254016, 129265519, 129266015.
* L-Noradrenaline <=> L-Normetanephrine. S-Adenosyl-L-methionine + L-Noradrenaline <=> S-Adenosyl-L-homocysteine + L-Normetanephrine (R02534, EC 2.1.1.6). Catalysed by catechol O-methyltransferase: 129254016, 129265519, 129266015.
* L-Normetanephrine <=> 3-Methoxy-4-hydroxyphenylglycolaldehyde. L-Normetanephrine + H2O + Oxygen <=> 3-Methoxy-4-hydroxyphenylglycolaldehyde + Ammonia + Hydrogen peroxide (R04893, EC 1.4.3.4). Catalysed by monoamine oxidase: 129253718, 129253720, 129255078, 129269203, 129269929, 129270002, 129273184, 129277272, 129277292, 129277773, 129278358.
* L-Glutamate 5-semialdehyde <=> L-Glutamate. L-Glutamate 5-semialdehyde + NAD+ + H2O <=> L-Glutamate + NADH + H+ (R00245, EC 1.2.1.88). Catalysed by 1-pyrroline-5-carboxylate dehydrogenase: 129275901, 129276654.
* 3'-Phosphoadenylyl sulfate <=> Adenylyl sulfate. 3'-Phosphoadenylyl sulfate + H2O <=> Adenylyl sulfate + Orthophosphate (R00508, EC 3.1.3.7). Catalysed by 3'(2'), 5'-bisphosphate nucleotidase: 129264696; Golgi-resident PAP phosphatase: 129280864.
* D-Galactose <=> Galactitol. D-Galactose + NADH + H+ <=> Galactitol + NAD+ (R01093, EC 1.1.1.21). Catalysed by aldehyde reductase: 129281198, 129281213.
* D-Galactose <=> Galactitol. D-Galactose + NADPH + H+ <=> Galactitol + NADP+ (R01095, EC 1.1.1.21). Catalysed by aldehyde reductase: 129281198, 129281213.
* Lactose <=> alpha-D-Glucose + D-Galactose. Lactose + H2O <=> alpha-D-Glucose + D-Galactose (R01678, EC 3.2.1.108, 3.2.1.23). Catalysed by lactase-phlorizin hydrolase: 129264315, 129264855, 129264857, 129265348, 129265957, 129268212, 129268215; beta-galactosidase: 129274234, 129275196.
* 1-Alkyl-2-acylglycerol <=> 1-Alkyl-2-acylglycerophosphoethanolamine. CDP-ethanolamine + 1-Alkyl-2-acylglycerol <=> CMP + 1-Alkyl-2-acylglycerophosphoethanolamine (R06364, EC 2.7.8.1). Catalysed by ethanolaminephosphotransferase: 129280755, 129281234; choline/ethanolamine phosphotransferase: 129268194, 129268201.
* sn-Glycerol 3-phosphate <=> Glycerone phosphate. sn-Glycerol 3-phosphate + NAD+ <=> Glycerone phosphate + NADH + H+ (R00842, EC 1.1.1.8). Catalysed by glycerol-3-phosphate dehydrogenase (NAD+): 129255434.
* sn-Glycerol 3-phosphate <=> Glycerol. ATP + Glycerol <=> ADP + sn-Glycerol 3-phosphate (R00847, EC 2.7.1.30). Catalysed by glycerol kinase: 129267387.
* sn-Glycerol 3-phosphate <=> Glycerone phosphate. sn-Glycerol 3-phosphate + FAD <=> Glycerone phosphate + FADH2 (R00848, EC 1.1.5.3). Catalysed by glycerol-3-phosphate dehydrogenase: 129260290.
* Acylglycerone phosphate <=> O-Alkylglycerone phosphate. Acylglycerone phosphate + Long-chain alcohol <=> O-Alkylglycerone phosphate + Long-chain acid anion (R04311, EC 2.5.1.26). Catalysed by alkyldihydroxyacetonephosphate synthase: 129255416.
* 1-Alkyl-2-acetyl-sn-glycerol <=> 2-Acetyl-1-alkyl-sn-glycero-3-phosphocholine. CDP-choline + 1-Alkyl-2-acetyl-sn-glycerol <=> CMP + 2-Acetyl-1-alkyl-sn-glycero-3-phosphocholine (R04321, EC 2.7.8.2). Catalysed by choline/ethanolamine phosphotransferase: 129268194, 129268201.
* 2-Acetyl-1-alkyl-sn-glycero-3-phosphocholine <=> 1-Organyl-2-lyso-sn-glycero-3-phosphocholine. Acetyl-CoA + 1-Organyl-2-lyso-sn-glycero-3-phosphocholine <=> CoA + 2-Acetyl-1-alkyl-sn-glycero-3-phosphocholine (R03437, EC 2.3.1.67). Catalysed by lysophosphatidylcholine acyltransferase / lyso-PAF acetyltransferase: 129253859, 129253862.
* 1-Organyl-2-lyso-sn-glycero-3-phosphocholine <=> 1-Radyl-2-acyl-sn-glycero-3-phosphocholine. Acyl-CoA + 1-Organyl-2-lyso-sn-glycero-3-phosphocholine <=> CoA + 1-Radyl-2-acyl-sn-glycero-3-phosphocholine (R03438, EC 2.3.1.23). Catalysed by lysophosphatidylcholine acyltransferase / lyso-PAF acetyltransferase: 129253859, 129253862.
* 1-Organyl-2-lyso-sn-glycero-3-phosphocholine <=> 1-Radyl-2-acyl-sn-glycero-3-phosphocholine. 1-Radyl-2-acyl-sn-glycero-3-phosphocholine + H2O <=> 1-Organyl-2-lyso-sn-glycero-3-phosphocholine + Carboxylate (R07387, EC 3.1.1.4). Catalysed by secretory phospholipase A2: 129261117, 129269686, 129271096, 129271124, 129271125, 129271349, 129271354, 129271433, 129271439, 129271621, 129271625, 129271626, 129271632, 129271633, 129272069; calcium-independent phospholipase A2: 129269414.
* 2-Acetyl-1-alkyl-sn-glycero-3-phosphocholine <=> 1-Organyl-2-lyso-sn-glycero-3-phosphocholine. 2-Acetyl-1-alkyl-sn-glycero-3-phosphocholine + H2O <=> 1-Organyl-2-lyso-sn-glycero-3-phosphocholine + Acetate (R04452, EC 3.1.1.47). Catalysed by platelet-activating factor acetylhydrolase: 129266220, 129266222, 129266712, 129267005; platelet-activating factor acetylhydrolase IB subunit alpha: 129254681; platelet-activating factor acetylhydrolase IB subunit beta/gamma: 129266233.
* 1,2-Diacyl-sn-glycerol <=> Phosphatidate. ATP + 1,2-Diacyl-sn-glycerol <=> ADP + Phosphatidate (R02240, EC 2.7.1.107). Catalysed by diacylglycerol kinase (ATP): 129254710, 129255552, 129257130, 129279172, 129283226.
* N-Acetyl-D-glucosamine 6-phosphate <=> D-Glucosamine 6-phosphate. N-Acetyl-D-glucosamine 6-phosphate + H2O <=> D-Glucosamine 6-phosphate + Acetate (R02059, EC 3.5.1.25). Catalysed by N-acetylglucosamine-6-phosphate deacetylase: 129260158, 129261171, 129279890, 129280428.
* cis-4-Hydroxy-D-proline <=> 1-Pyrroline-4-hydroxy-2-carboxylate. cis-4-Hydroxy-D-proline + Oxygen <=> 1-Pyrroline-4-hydroxy-2-carboxylate + Hydrogen peroxide (R04221, EC 1.4.3.3). Catalysed by D-amino-acid oxidase: 129258018.
* 3-(Methylthio)propanoate <=> 1,2-Dihydroxy-5-(methylthio)pent-1-en-3-one. 1,2-Dihydroxy-5-(methylthio)pent-1-en-3-one + Oxygen <=> 3-(Methylthio)propanoate + Formate + CO (R07363, EC 1.13.11.53). Catalysed by 1,2-dihydroxy-3-keto-5-methylthiopentene dioxygenase: 129263161.
* Ethylene oxide <=> Ethylene glycol. Ethylene oxide + H2O <=> Ethylene glycol (R05842, EC 3.3.2.10). Catalysed by soluble epoxide hydrolase / lipid-phosphate phosphatase: 129260275, 129261305, 129261533.
* Phytic acid <=> 1-Diphosinositol pentakisphosphate. ATP + Phytic acid <=> ADP + 1-Diphosinositol pentakisphosphate (R05799, EC 2.7.4.24). Catalysed by inositol-hexakisphosphate/diphosphoinositol-pentakisphosphate 1-kinase: 129257668.
* 1-Diphosinositol pentakisphosphate <=> 1D-myo-Inositol 1,5-bis(diphosphate) 2,3,4,6-tetrakisphosphate. ATP + 1-Diphosinositol pentakisphosphate <=> ADP + 1D-myo-Inositol 1,5-bis(diphosphate) 2,3,4,6-tetrakisphosphate (R10548, EC 2.7.4.21). Catalysed by inositol-hexakisphosphate 5-kinase: 129275122.
* Phytic acid <=> 5-PP-InsP5. ATP + Phytic acid <=> ADP + 5-PP-InsP5 (R09087, EC 2.7.4.21). Catalysed by inositol-hexakisphosphate 5-kinase: 129275122.
* 5-PP-InsP5 <=> 1D-myo-Inositol 1,5-bis(diphosphate) 2,3,4,6-tetrakisphosphate. ATP + 5-PP-InsP5 <=> ADP + 1D-myo-Inositol 1,5-bis(diphosphate) 2,3,4,6-tetrakisphosphate (R08964, EC 2.7.4.24). Catalysed by inositol-hexakisphosphate/diphosphoinositol-pentakisphosphate 1-kinase: 129257668.
* 1-Acylglycerol <=> 1-Acyl-sn-glycerol 3-phosphate. ATP + 1-Acylglycerol <=> ADP + 1-Acyl-sn-glycerol 3-phosphate (R02757, EC 2.7.1.94). Catalysed by acylglycerol kinase: 129261219.
* 1-Acylglycerol <=> 1,2-Diacyl-sn-glycerol. Acyl-CoA + 1-Acylglycerol <=> CoA + 1,2-Diacyl-sn-glycerol (R03755, EC 2.3.1.22). Catalysed by 2-acylglycerol O-acyltransferase 2: 129278517, 129278548, 129279358.
* 1-Acylglycerol <=> 1,2-Diacyl-sn-glycerol. 2,3-Dehydroacyl-CoA + 1-Acylglycerol <=> CoA + 1,2-Diacyl-sn-glycerol (R03756, EC 2.3.1.22). Catalysed by 2-acylglycerol O-acyltransferase 2: 129278517, 129278548, 129279358.
* Globotriaosylceramide <=> Globoside. H2O + Globoside <=> N-Acetyl-D-galactosamine + Globotriaosylceramide (R05963, EC 3.2.1.52). Catalysed by hexosaminidase: 129262378, 129262383.
* Globoside <=> Galactosylgloboside. UDP-D-galactose + Globoside <=> UDP + Galactosylgloboside (R05964, EC 2.4.1.-). Catalysed by beta-1,3-galactosyltransferase 5: 129260792, 129271963.
* Galactosylgloboside <=> Monosialylgalactosylgloboside. CMP-N-acetylneuraminate + Galactosylgloboside <=> CMP + Monosialylgalactosylgloboside (R05967, EC 2.4.3.2). Catalysed by beta-galactoside alpha-2,3-sialyltransferase (sialyltransferase 4A): 129278179; beta-galactoside alpha-2,3-sialyltransferase (sialyltransferase 4B): 129278200.
* Monosialylgalactosylgloboside <=> V3(NeuAc)2-Gb5Cer. Monosialylgalactosylgloboside + CMP-N-acetylneuraminate <=> V3(NeuAc)2-Gb5Cer + CMP (R13175, EC 2.4.3.8). Catalysed by alpha-N-acetylneuraminate alpha-2,8-sialyltransferase (sialyltransferase 8A): 129272954, 129272955.
* GM1 <=> GD1a. CMP-N-acetylneuraminate + GM1 <=> CMP + GD1a (R05942, EC 2.4.3.2). Catalysed by beta-galactoside alpha-2,3-sialyltransferase (sialyltransferase 4A): 129278179; beta-galactoside alpha-2,3-sialyltransferase (sialyltransferase 4B): 129278200.
* GM2 <=> GM1. GM1 + H2O <=> GM2 + D-Galactose (R06010, EC 3.2.1.23). Catalysed by beta-galactosidase: 129274234, 129275196.
* GM3 <=> GM2. GM2 + H2O <=> GM3 + N-Acetyl-D-galactosamine (R06004, EC 3.2.1.52). Catalysed by hexosaminidase: 129262378, 129262383.
* GD1b <=> GT1b. CMP-N-acetylneuraminate + GD1b <=> CMP + GT1b (R05949, EC 2.4.3.2). Catalysed by beta-galactoside alpha-2,3-sialyltransferase (sialyltransferase 4A): 129278179; beta-galactoside alpha-2,3-sialyltransferase (sialyltransferase 4B): 129278200.
* Phosphatidylethanolamine <=> Phosphatidate. Phosphatidylethanolamine + H2O <=> Ethanolamine + Phosphatidate (R02051, EC 3.1.4.4). Catalysed by phospholipase D1/2: 129282665, 129283133; phospholipase D3/4: 129254163.
* Phosphatidylethanolamine <=> Phosphatidylserine. Phosphatidylethanolamine + L-Serine <=> Phosphatidylserine + Ethanolamine (R07376, EC 2.7.8.29). Catalysed by phosphatidylserine synthase 2: 129268282.
* CDP-diacylglycerol <=> Phosphatidylglycerophosphate. CDP-diacylglycerol + sn-Glycerol 3-phosphate <=> CMP + Phosphatidylglycerophosphate (R01801, EC 2.7.8.5). Catalysed by CDP-diacylglycerol---glycerol-3-phosphate 3-phosphatidyltransferase: 129269513.
* CDP-diacylglycerol + Phosphatidylglycerol <=> Cardiolipin. Phosphatidylglycerol + CDP-diacylglycerol <=> Cardiolipin + CMP (R02030, EC 2.7.8.41). Catalysed by cardiolipin synthase (CMP-forming): 129264555.
* D-Glucose 6-phosphate <=> D-Glucose. ATP + D-Glucose <=> ADP + D-Glucose 6-phosphate (R00299, EC 2.7.1.1). Catalysed by hexokinase: 129272719.
* D-Glucose 6-phosphate <=> D-Glucose. D-Glucose 6-phosphate + H2O <=> D-Glucose + Orthophosphate (R00303, EC 3.1.3.9). Catalysed by glucose-6-phosphatase: 129257271.
* D-Glucose 6-phosphate <=> D-Fructose 6-phosphate (R00771, EC 5.3.1.9). Catalysed by glucose-6-phosphate isomerase: 129254038.
* D-Glucose 6-phosphate <=> 1D-myo-Inositol 3-phosphate (R07324, EC 5.5.1.4). Catalysed by myo-inositol-1-phosphate synthase: 129263967.
* D-Ornithine <=> 5-Amino-2-oxopentanoic acid. D-Ornithine + H2O + Oxygen <=> 5-Amino-2-oxopentanoic acid + Ammonia + Hydrogen peroxide (R02457, EC 1.4.3.3). Catalysed by D-amino-acid oxidase: 129258018.
* Lactosylceramide <=> Glucosylceramide. Lactosylceramide + H2O <=> Glucosylceramide + D-Galactose (R03355, EC 3.2.1.23). Catalysed by beta-galactosidase: 129274234, 129275196.
* Asialo-GM1 <=> GM1b. CMP-N-acetylneuraminate + Asialo-GM1 <=> CMP + GM1b (R05957, EC 2.4.3.2). Catalysed by beta-galactoside alpha-2,3-sialyltransferase (sialyltransferase 4A): 129278179; beta-galactoside alpha-2,3-sialyltransferase (sialyltransferase 4B): 129278200.
* Lactosylceramide <=> Lactosylceramide sulfate. 3'-Phosphoadenylyl sulfate + Lactosylceramide <=> Adenosine 3',5'-bisphosphate + Lactosylceramide sulfate (R12960, EC 2.8.2.11). Catalysed by galactosylceramide sulfotransferase: 129255019, 129255832, 129255980, 129258500, 129259104, 129262993, 129263095, 129266224, 129266437, 129266544, 129266873, 129266877, 129267013, 129276157, 129278523, 129279356, 129281203, 129281292, 129282383, 129282471, 129282870.
* Lactosylceramide sulfate <=> Gangliotriaosylceramide-II3 sulfate. Gangliotriaosylceramide-II3 sulfate + H2O <=> Lactosylceramide sulfate + N-Acetyl-D-galactosamine (R12963, EC 3.2.1.52). Catalysed by hexosaminidase: 129262378, 129262383.
* Lactosylceramide <=> Lactosylceramide sulfate. Lactosylceramide sulfate + H2O <=> Lactosylceramide + Sulfate (R12961, EC 3.1.6.8). Catalysed by arylsulfatase A: 129254127, 129254715, 129257413, 129257414, 129260532, 129261152, 129262073, 129262077, 129262210, 129271238.
* Glutathione <=> Cys-Gly. Glutathione + H2O <=> Cys-Gly + L-Glutamate (R00494, EC 3.4.19.13). Catalysed by gamma-glutamyltranspeptidase / glutathione hydrolase: 129261723, 129270577, 129270579; gamma-glutamyltranspeptidase / glutathione hydrolase / leukotriene-C4 hydrolase: 129254387, 129260995, 129271792, 129271799, 129272657, 129272666, 129283513.
* Cys-Gly <=> Glycine + L-Cysteine. Cys-Gly + H2O <=> L-Cysteine + Glycine (R00899, EC 3.4.11.1, 3.4.11.2). Catalysed by leucyl aminopeptidase: 129272687; aminopeptidase N: 129256457, 129257613, 129257617, 129259020, 129259094, 129276109; cytosol aminopeptidase: 129273191, 129273192.
* Glutathione <=> (5-L-Glutamyl)-L-amino acid. Glutathione + L-Amino acid <=> Cys-Gly + (5-L-Glutamyl)-L-amino acid (R01262, EC 2.3.2.2). Catalysed by gamma-glutamyltranspeptidase / glutathione hydrolase: 129261723, 129270577, 129270579; gamma-glutamyltranspeptidase / glutathione hydrolase / leukotriene-C4 hydrolase: 129254387, 129260995, 129271792, 129271799, 129272657, 129272666, 129283513.
* (5-L-Glutamyl)-L-amino acid <=> 5-Oxoproline. (5-L-Glutamyl)-L-amino acid <=> 5-Oxoproline + L-Amino acid (R03749, EC 4.3.2.9). Catalysed by gamma-glutamylcyclotransferase: 129253967, 129270636, 129270690.
* Glutathione <=> R-S-Glutathione. RX + Glutathione <=> Halide + R-S-Glutathione (R03522, EC 2.5.1.18). Catalysed by glutathione S-transferase: 129253721, 129254489, 129254687, 129256146, 129258295, 129258435, 129258527, 129258575, 129259111, 129259112, 129259188, 129259322, 129261120, 129265888, 129266810, 129270912, 129272678, 129272689, 129272700, 129272850, 129273534, 129274675, 129274719, 129274731, 129276271, 129277194, 129277470, 129277660, 129278360, 129278361, 129281355, 129281743, 129284222; prostaglandin-H2 D-isomerase / glutathione transferase: 129269791, 129281186, 129281189, 129281211, 129281228, 129281254, 129281264, 129281265, 129281291, 129281333, 129281345, 129281356, 129281366, 129281367, 129281399, 129281406, 129281671, 129281754, 129281762, 129281768, 129281790, 129281809, 129281885, 129281933, 129282237, 129282239, 129282286; glutathione S-transferase P: 129260511, 129271529.
* R-S-Glutathione <=> R-S-Cysteinylglycine. R-S-Glutathione + H2O <=> R-S-Cysteinylglycine + L-Glutamate (R03916, EC 2.3.2.2). Catalysed by gamma-glutamyltranspeptidase / glutathione hydrolase: 129261723, 129270577, 129270579; gamma-glutamyltranspeptidase / glutathione hydrolase / leukotriene-C4 hydrolase: 129254387, 129260995, 129271792, 129271799, 129272657, 129272666, 129283513.
* R-S-Cysteinylglycine <=> S-Substituted L-cysteine. R-S-Cysteinylglycine + H2O <=> S-Substituted L-cysteine + Glycine (R04951, EC 3.4.11.1, 3.4.11.2). Catalysed by leucyl aminopeptidase: 129272687; aminopeptidase N: 129256457, 129257613, 129257617, 129259020, 129259094, 129276109; cytosol aminopeptidase: 129273191, 129273192.
* Glutathione disulfide <=> Glutathione. 2 Glutathione + NADP+ <=> Glutathione disulfide + NADPH + H+ (R00115, EC 1.8.1.7). Catalysed by glutathione reductase (NADPH): 129279290, 129279447.
* Glutathione <=> 5-Oxoproline + Cys-Gly. Glutathione <=> Cys-Gly + 5-Oxoproline (R11861, EC 4.3.2.7). Catalysed by glutathione-specific gamma-glutamylcyclotransferase: 129264709, 129265778, 129265783.
* Glutathione disulfide <=> Glutathione. Hydrogen peroxide + 2 Glutathione <=> Glutathione disulfide + 2 H2O (R00274, EC 1.11.1.9). Catalysed by glutathione peroxidase: 129265028, 129271050, 129281740.
* Glutathione disulfide <=> Glutathione. Insulin + 2 Glutathione <=> Reduced insulin + Glutathione disulfide (R02824, EC 1.8.4.2). Catalysed by protein-disulfide reductase (glutathione): 129271190.
* Glutathione disulfide <=> Glutathione. Lipid hydroperoxide + 2 Glutathione <=> Lipid + Glutathione disulfide + 2 H2O (R03167, EC 1.11.1.12). Catalysed by phospholipid-hydroperoxide glutathione peroxidase: 129270906, 129270920.
* Glutathione disulfide <=> Glutathione. Protein dithiol + Glutathione disulfide <=> Protein disulfide + 2 Glutathione (R03915, EC 1.8.4.2). Catalysed by protein-disulfide reductase (glutathione): 129271190.
* Glutathione disulfide <=> Glutathione. 2 Glutathione + ROOH <=> Glutathione disulfide + H2O + ROH (R12578, EC 1.11.1.27). Catalysed by peroxiredoxin 6: 129277521.
* Lc4Cer <=> 3'-isoLM1. CMP-N-acetylneuraminate + Lc4Cer <=> CMP + 3'-isoLM1 (R06153, EC 2.4.3.6). Catalysed by N-acetyllactosaminide alpha-2,3-sialyltransferase (sialyltransferase 6): 129253879, 129255112, 129270174.
* 3'-isoLM1 <=> Fuc-3'-isoLM1. GDP-L-fucose + 3'-isoLM1 <=> GDP + Fuc-3'-isoLM1 (R06165, EC 2.4.1.65). Catalysed by galactoside 3(4)-fucosyltransferase 3: 129255115, 129272263.
* IV2Fuc-Lc4Cer <=> IV2Fuc,III4Fuc-Lc4Cer. GDP-L-fucose + IV2Fuc-Lc4Cer <=> GDP + IV2Fuc,III4Fuc-Lc4Cer (R06163, EC 2.4.1.65). Catalysed by galactoside 3(4)-fucosyltransferase 3: 129255115, 129272263.
* Type IB glycolipid <=> BLeb glycolipid. GDP-L-fucose + Type IB glycolipid <=> GDP + BLeb glycolipid (R06164, EC 2.4.1.65). Catalysed by galactoside 3(4)-fucosyltransferase 3: 129255115, 129272263.
* nLc6Cer <=> (Gal)3 (Glc)1 (GlcNAc)3 (Cer)1. UDP-N-acetyl-D-glucosamine + nLc6Cer <=> UDP + G00077 (R06189, EC 2.4.1.150). Catalysed by N-acetyllactosaminide beta-1,6-N-acetylglucosaminyltransferase: 129269389, 129269452, 129269913, 129269915, 129269916, 129275880, 129276253.
* Type II B antigen <=> III3,IV2Fuca,IV3Gala-nLc4-Cer. Type II B antigen + GDP-L-fucose <=> III3,IV2Fuca,IV3Gala-nLc4-Cer + GDP (R13174, EC 2.4.1.65). Catalysed by galactoside 3(4)-fucosyltransferase 3: 129255115, 129272263.
* IV2Fuc-nLc4Cer <=> III3,IV2Fuc-nLc4Cer. GDP-L-fucose + IV2Fuc-nLc4Cer <=> GDP + III3,IV2Fuc-nLc4Cer (R06095, EC 2.4.1.152, 2.4.1.65). Catalysed by galactoside 3(4)-fucosyltransferase 3: 129255115, 129272263; 4-galactosyl-N-acetylglucosaminide 3-alpha-L-fucosyltransferase: 129272370.
* Paragloboside <=> III3Fuc-nLc4Cer. GDP-L-fucose + Paragloboside <=> GDP + III3Fuc-nLc4Cer (R06025, EC 2.4.1.152, 2.4.1.65). Catalysed by galactoside 3(4)-fucosyltransferase 3: 129255115, 129272263; 4-galactosyl-N-acetylglucosaminide 3-alpha-L-fucosyltransferase: 129272370.
* Dolichyl diphosphate <=> Dolichyl phosphate. Dolichyl diphosphate + H2O <=> Dolichyl phosphate + Orthophosphate (R01004, EC 3.6.1.43). Catalysed by dolichyldiphosphatase: 129277884.
* Peptide <=> L-Proline. Peptide + H2O <=> L-Proline + Peptide (R00135, EC 3.4.11.5). Catalysed by cytosol aminopeptidase: 129273191, 129273192.
* P1,P3-Bis(5'-adenosyl) triphosphate <=> ADP. P1,P3-Bis(5'-adenosyl) triphosphate + H2O <=> ADP + AMP (R00187, EC 3.6.1.29). Catalysed by bis(5'-adenosyl)-triphosphatase: 129256228.
* 4-Hydroxy-2-oxoglutarate <=> Glyoxylate. 4-Hydroxy-2-oxoglutarate <=> Pyruvate + Glyoxylate (R00470, EC 4.1.3.16). Catalysed by 4-hydroxy-2-oxoglutarate aldolase: 129273310, 129273313.
* L-Asparagine <=> L-Aspartate. L-Asparagine + H2O <=> L-Aspartate + Ammonia (R00485, EC 3.5.1.1). Catalysed by L-asparaginase / beta-aspartyl-peptidase: 129264459, 129264687.
* L-Asparagine <=> L-Aspartate. ATP + L-Aspartate + L-Glutamine + H2O <=> AMP + Diphosphate + L-Asparagine + L-Glutamate (R00578, EC 6.3.5.4). Catalysed by asparagine synthase (glutamine-hydrolysing): 129274150, 129274196, 129274605.
* IDP <=> IMP. IDP + H2O <=> IMP + Orthophosphate (R00961, EC 3.6.1.6). Catalysed by ectonucleoside triphosphate diphosphohydrolase 5/6: 129265079; soluble calcium-activated nucleotidase 1: 129269293; ectonucleoside triphosphate diphosphohydrolase 4: 129273330.
* ITP <=> IMP. ITP + H2O <=> IMP + Diphosphate (R00720, EC 3.6.1.66). Catalysed by XTP/dITP diphosphohydrolase: 129278019.
* ITP <=> IDP. ATP + IDP <=> ADP + ITP (R00722, EC 2.7.4.6). Catalysed by nucleoside-diphosphate kinase: 129261022, 129268597, 129278877, 129279150, 129280528; adenylate/nucleoside-diphosphate kinase: 129259123.
* Ethanol <=> Acetaldehyde. Ethanol + NADP+ <=> Acetaldehyde + NADPH + H+ (R00746, EC 1.1.1.2). Catalysed by alcohol dehydrogenase (NADP+): 129256993, 129273382.
* Ethanol <=> Acetaldehyde. Ethanol + NAD+ <=> Acetaldehyde + NADH + H+ (R00754, EC 1.1.1.1). Catalysed by S-(hydroxymethyl)glutathione dehydrogenase / alcohol dehydrogenase: 129281564, 129281565.
* D-Sorbitol <=> D-Fructose. D-Sorbitol + NAD+ <=> D-Fructose + NADH + H+ (R00875, EC 1.1.1.14). Catalysed by L-iditol 2-dehydrogenase: 129258243, 129262599, 129262600.
* P1,P4-Bis(5'-uridyl) tetraphosphate <=> UTP. P1,P4-Bis(5'-uridyl) tetraphosphate + H2O <=> UTP + UMP (R00969, EC 3.6.1.17). Catalysed by bis(5'-nucleosidyl)-tetraphosphatase: 129260975.
* Dolichyl phosphate D-mannose <=> GDP-mannose + Dolichyl phosphate. GDP-mannose + Dolichyl phosphate <=> GDP + Dolichyl phosphate D-mannose (R01009, EC 2.4.1.83). Catalysed by dolichol-phosphate mannosyltransferase: 129280018.
